One subsystem of Path2Models BMID000000142129, a genome-scale metabolic model of Streptococcus suis ST1: 19 reactions and 20 genes.
The model assigns no subsystems; reactions are grouped by the KEGG pathway of their KEGG reaction, so a group may be only a fragment of its pathway. Arrows are two-way because the pipeline did not curate directions.

- D-fructofuranose 1,6-bisphosphate(4-) <=> D-glyceraldehyde 3-phosphate + glycerone phosphate in the intracellular. D-fructose-1,6-bisphosphate D-glyceraldehyde-3-phosphate-lyase (glycerone-phosphate-forming) (EC 4.1.2.13), encoded by SSUST1_0343. KEGG R01068, R01070.
- pyruvate + D-glyceraldehyde 3-phosphate <=> 2-dehydro-3-deoxy-6-phosphonato-D-gluconate(3-) in the intracellular. 2-dehydro-3-deoxy-D-gluconate-6-phosphate D-glyceraldehyde-3-phosphate-lyase (EC 4.1.2.-, 4.1.2.14), encoded by SSUST1_0740 or SSUST1_0796. KEGG R05605.
- H(+) + 2-dehydro-3-deoxy-6-phosphonato-D-gluconate(3-) + ADP <=> ATP + 2-dehydro-3-deoxy-D-gluconate in the intracellular. ATP:2-dehydro-3-deoxy-D-gluconate 6-phosphotransferase (EC 2.7.1.45), encoded by SSUST1_0739 or SSUST1_0793. KEGG R01541.
- D-glyceraldehyde 3-phosphate + acetaldehyde <=> 2-deoxy-D-ribofuranose 5-phosphate(2-) in the intracellular. 2-deoxy-D-ribose-5-phosphate acetaldehyde-lyase (D-glyceraldehyde-3-phosphate-forming) (EC 4.1.2.4), encoded by SSUST1_0862. KEGG R01066.
- 2-deoxy-alpha-D-ribose 1-phosphate(2-) <=> 2-deoxy-D-ribofuranose 5-phosphate(2-) in the intracellular. 2-deoxy-D-ribose 1-phosphate 1,5-phosphomutase (EC 5.4.2.7), encoded by SSUST1_1299. KEGG R02749.
- sedoheptulose 7-phosphate(2-) + D-glyceraldehyde 3-phosphate <=> D-xylulose 5-phosphate(2-) + D-ribose 5-phosphate in the intracellular. Sedoheptulose-7-phosphate:D-glyceraldehyde-3-phosphate glycolaldehyde transferase (EC 2.2.1.1), encoded by SSUST1_0202 or SSUST1_0203 or SSUST1_1951. KEGG R01641.
- H(+) + AMP + 5-phosphoribosyl diphosphate <=> ATP + D-ribose 5-phosphate in the intracellular. ATP:D-ribose-5-phosphate diphosphotransferase (EC 2.7.6.1), encoded by SSUST1_0024 or SSUST1_0879. KEGG R01049.
- alpha-D-ribose 1-phosphate(2-) <=> D-ribose 5-phosphate in the intracellular. D-Ribose 1,5-phosphomutase (EC 5.4.2.2, 5.4.2.7), encoded by SSUST1_1299 or SSUST1_1130. KEGG R01057.
- D-ribulose 5-phosphate(2-) <=> D-ribose 5-phosphate in the intracellular. D-ribose-5-phosphate aldose-ketose-isomerase (EC 5.3.1.20, 5.3.1.6), encoded by SSUST1_1300. KEGG R01056.
- D-xylulose 5-phosphate(2-) <=> D-ribulose 5-phosphate(2-) in the intracellular. D-Ribulose-5-phosphate 3-epimerase (EC 5.1.3.1), encoded by SSUST1_1888. KEGG R01529.
- CO(2) + D-ribulose 5-phosphate(2-) + NADPH <=> 6-phosphonatooxy-D-gluconate + NADP(+) in the intracellular. 6-phospho-D-gluconate:NADP+ 2-oxidoreductase (decarboxylating) (EC 1.1.1.-, 1.1.1.44), encoded by SSUST1_1619. KEGG R01528.
- H2O + 6-O-phosphono-D-glucono-1,5-lactone <=> H(+) + 6-phosphonatooxy-D-gluconate in the intracellular. 6-Phospho-D-glucono-1,5-lactone lactonohydrolase (EC 3.1.1.31), encoded by SSUST1_1395. KEGG R02035.
- H(+) + 6-O-phosphono-D-glucono-1,5-lactone + NADPH <=> NADP(+) + beta-D-glucose 6-phosphate(2-) in the intracellular. D-glucose-6-phosphate:NADP+ 1-oxidoreductase (EC 1.1.1.49), encoded by SSUST1_0774. KEGG R00835, R02736.
- alpha-D-glucose 6-phosphate(2-) <=> beta-D-glucose 6-phosphate(2-) in the intracellular. alpha-D-Glucose 6-phosphate ketol-isomerase (EC 5.1.3.15, 5.3.1.9), encoded by SSUST1_1948. KEGG R02739.
- D-xylulose 5-phosphate(2-) + D-erythrose 4-phosphate(2-) <=> D-glyceraldehyde 3-phosphate + beta-D-fructofuranose 6-phosphate(2-) in the intracellular. D-Fructose 6-phosphate:D-glyceraldehyde-3-phosphate glycolaldehyde transferase (EC 2.2.1.1), encoded by SSUST1_0202 or SSUST1_0203 or SSUST1_1951. KEGG R01067, R01830.
- H(+) + D-fructofuranose 1,6-bisphosphate(4-) + ADP <=> ATP + beta-D-fructofuranose 6-phosphate(2-) in the intracellular. ATP:D-fructose-6-phosphate 1-phosphotransferase (EC 2.7.1.11), encoded by SSUST1_1272. KEGG R00756, R04779.
- beta-D-fructofuranose 6-phosphate(2-) <=> alpha-D-glucose 6-phosphate(2-) in the intracellular. alpha-D-Glucose 6-phosphate ketol-isomerase (EC 5.3.1.9), encoded by SSUST1_1948. KEGG R02740.
- H2O + D-fructofuranose 1,6-bisphosphate(4-) <=> beta-D-fructofuranose 6-phosphate(2-) + phosphate in the intracellular. D-Fructose-1,6-bisphosphate 1-phosphohydrolase (EC 3.1.3.11), encoded by SSUST1_1272. KEGG R00762, R04780.
- H(+) + AMP + D-fructofuranose 1,6-bisphosphate(4-) <=> ADP + beta-D-fructofuranose 6-phosphate(2-) in the intracellular. ADP:D-fructose-6-phosphate 1-phosphotransferase (EC 2.7.1.146), encoded by SSUST1_1272. KEGG R05805, R09084.

Subsystem: Pentose phosphate pathway